Nucleotide metabolism - Streptomyces globisporus
KEGG pathway sgb01232
Organism: Streptomyces globisporus (Prokaryotes > Bacteria > Actinomycetota > Streptomyces)
The steps and any description are KEGG's general ones. This genome's genes are matched to them by orthology.
Class: Pathway map

Deoxyribonucleotide biosynthesis, ADP/GDP/CDP/UDP => dATP/dGTP/dCTP/dUTP (module M00053, complete in this genome)
Step 1: ADP => dADP. dADP + Thioredoxin disulfide + H2O <=> Thioredoxin + ADP (R02017, EC 1.17.4.1). Catalysed by ribonucleoside-diphosphate reductase alpha chain: WQO_24040, WQO_26930; ribonucleoside-diphosphate reductase beta chain: WQO_24035.
Step 2: dADP <=> dATP. ATP + dADP <=> ADP + dATP (R01137, EC 2.7.4.6). Catalysed by nucleoside-diphosphate kinase: WQO_10820.
Step 3: New starting compound: GDP => dGDP. dGDP + Thioredoxin disulfide + H2O <=> GDP + Thioredoxin (R02019, EC 1.17.4.1). Catalysed by ribonucleoside-diphosphate reductase alpha chain: WQO_24040, WQO_26930; ribonucleoside-diphosphate reductase beta chain: WQO_24035.
Step 4: dGDP <=> dGTP. ATP + dGDP <=> ADP + dGTP (R01857, EC 2.7.4.6). Catalysed by nucleoside-diphosphate kinase: WQO_10820.
Step 5: New starting compound: CDP => dCDP. dCDP + Thioredoxin disulfide + H2O <=> Thioredoxin + CDP (R02024, EC 1.17.4.1). Catalysed by ribonucleoside-diphosphate reductase alpha chain: WQO_24040, WQO_26930; ribonucleoside-diphosphate reductase beta chain: WQO_24035.
Step 6: dCDP <=> dCTP. ATP + dCDP <=> ADP + dCTP (R02326, EC 2.7.4.6). Catalysed by nucleoside-diphosphate kinase: WQO_10820.
Step 7: New starting compound: UDP <=> dUDP. dUDP + Thioredoxin disulfide + H2O <=> Thioredoxin + UDP (R02018, EC 1.17.4.1). Catalysed by ribonucleoside-diphosphate reductase alpha chain: WQO_24040, WQO_26930; ribonucleoside-diphosphate reductase beta chain: WQO_24035.
Step 8: dUDP <=> dUTP. ATP + dUDP <=> ADP + dUTP (R02331, EC 2.7.4.6). Catalysed by nucleoside-diphosphate kinase: WQO_10820.

Pyrimidine deoxyribonucleotide biosynthesis, UDP => dTTP (module M00938, complete in this genome)
Step 1: UDP <=> dUDP. Reaction R02018 (WQO_24040, WQO_26930, WQO_24035), as in step 7 of module M00053.
Step 2: dUDP <=> dUTP. Reaction R02331 (WQO_10820), as in step 8 of module M00053.
Step 3: dUTP => dUMP. dUTP + H2O <=> dUMP + Diphosphate (R02100, EC 3.6.1.23). Catalysed by dUTP diphosphatase: WQO_27190.
Step 4: dUMP => dTMP. 5,10-Methylenetetrahydrofolate + dUMP + NADPH + H+ <=> Tetrahydrofolate + dTMP + NADP+ (R06613, EC 2.1.1.148). Catalysed by thymidylate synthase (FAD): WQO_26630.
Step 5: dTMP => dTDP. ATP + dTMP <=> ADP + dTDP (R02094, EC 2.7.4.9). Catalysed by dTMP kinase: WQO_19355.
Step 6: dTDP <=> dTTP. ATP + dTDP <=> ADP + dTTP (R02093, EC 2.7.4.6). Catalysed by nucleoside-diphosphate kinase: WQO_10820.

Guanine ribonucleotide biosynthesis, IMP => GDP,GTP (module M00050, complete in this genome)
Step 1: IMP => Xanthosine 5'-phosphate. IMP + NAD+ + H2O <=> Xanthosine 5'-phosphate + NADH + H+ (R01130, EC 1.1.1.205). Catalysed by IMP dehydrogenase: WQO_21775, WQO_21780.
Step 2: Xanthosine 5'-phosphate => GMP. ATP + Xanthosine 5'-phosphate + Ammonia <=> AMP + Diphosphate + GMP (R01230, EC 6.3.5.2). Catalysed by GMP synthase (glutamine-hydrolysing): guaA (WQO_21840). Alternatively: ATP + Xanthosine 5'-phosphate + L-Glutamine + H2O <=> AMP + Diphosphate + GMP + L-Glutamate (R01231, EC 6.3.5.2). Catalysed by GMP synthase (glutamine-hydrolysing): guaA.
Step 3: GMP <=> GDP. ATP + GMP <=> ADP + GDP (R00332, EC 2.7.4.8). Catalysed by guanylate kinase: WQO_05120.
Step 4: GDP <=> GTP. ATP + GDP <=> ADP + GTP (R00330, EC 2.7.4.6). Catalysed by nucleoside-diphosphate kinase: WQO_10820.

Pyrimidine ribonucleotide biosynthesis, UMP => UDP/UTP,CDP/CTP (module M00052, complete in this genome)
Step 1: UMP <=> UDP. ATP + UMP <=> ADP + UDP (R00158, EC 2.7.4.22). Catalysed by uridylate kinase: WQO_26185.
Step 2: UDP <=> UTP. ATP + UDP <=> ADP + UTP (R00156, EC 2.7.4.6). Catalysed by nucleoside-diphosphate kinase: WQO_10820.
Step 3: UTP => CTP. ATP + UTP + Ammonia <=> ADP + Orthophosphate + CTP (R00571, EC 6.3.4.2). Catalysed by CTP synthase: WQO_06705. Alternatively: ATP + UTP + L-Glutamine + H2O <=> ADP + Orthophosphate + CTP + L-Glutamate (R00573, EC 6.3.4.2). Catalysed by CTP synthase: WQO_06705.
Step 4: CTP <=> CDP. ATP + CDP <=> ADP + CTP (R00570, EC 2.7.4.6). Catalysed by nucleoside-diphosphate kinase: WQO_10820.

Adenine ribonucleotide degradation, AMP => Urate (module M00958, complete in this genome)
Step 1: AMP => IMP. Reaction R00181. No gene is listed for this step.
Step 2: IMP => Inosine. IMP + H2O <=> Inosine + Orthophosphate (R01126, EC 3.1.3.5). Catalysed by 5'-nucleotidase: WQO_02245, WQO_15900; 5'-nucleotidase: WQO_12055.
Step 3: From the substrate of step 1: AMP => Adenosine. AMP + H2O <=> Adenosine + Orthophosphate (R00183, EC 3.1.3.5). Catalysed by 5'-nucleotidase: WQO_02245, WQO_15900; 5'-nucleotidase: WQO_12055.
Step 4: Adenosine => Inosine. Adenosine + H2O <=> Inosine + Ammonia (R01560, EC 3.5.4.4). Catalysed by adenosine deaminase: WQO_21270, WQO_22355, WQO_32010; purine-nucleoside/S-methyl-5'-thioadenosine phosphorylase / adenosine deaminase: WQO_08195.
Step 5: Inosine <=> Hypoxanthine. Inosine + Orthophosphate <=> Hypoxanthine + alpha-D-Ribose 1-phosphate (R01863, EC 2.4.2.1). Catalysed by purine-nucleoside phosphorylase: WQO_22435; purine-nucleoside/S-methyl-5'-thioadenosine phosphorylase / adenosine deaminase: WQO_08195.
Step 6: Hypoxanthine => Xanthine. Hypoxanthine + NAD+ + H2O <=> Xanthine + NADH + H+ (R01768, EC 1.17.1.4). Catalysed by xanthine dehydrogenase YagR molybdenum-binding subunit: WQO_01215, WQO_02900; xanthine dehydrogenase YagS FAD-binding subunit: WQO_01220, WQO_02905; xanthine dehydrogenase YagT iron-sulfur-binding subunit: WQO_01225, WQO_02910.
Step 7: Xanthine => Urate. Xanthine + NAD+ + H2O <=> Urate + NADH + H+ (R02103, EC 1.17.1.4). Catalysed by xanthine dehydrogenase YagR molybdenum-binding subunit: WQO_01215, WQO_02900; xanthine dehydrogenase YagS FAD-binding subunit: WQO_01220, WQO_02905; xanthine dehydrogenase YagT iron-sulfur-binding subunit: WQO_01225, WQO_02910.

Adenine ribonucleotide biosynthesis, IMP => ADP,ATP (module M00049, complete in this genome)
Step 1: IMP => N6-(1,2-Dicarboxyethyl)-AMP. GTP + IMP + L-Aspartate <=> GDP + Orthophosphate + N6-(1,2-Dicarboxyethyl)-AMP (R01135, EC 6.3.4.4). Catalysed by adenylosuccinate synthase: WQO_18695.
Step 2: N6-(1,2-Dicarboxyethyl)-AMP => AMP. N6-(1,2-Dicarboxyethyl)-AMP <=> Fumarate + AMP (R01083, EC 4.3.2.2). Catalysed by adenylosuccinate lyase: WQO_04245.
Step 3: AMP <=> ADP. ATP + AMP <=> 2 ADP (R00127, EC 2.7.4.3). Catalysed by adenylate kinase: WQO_21475.
Step 4: ADP <=> ATP. ATP + NDP <=> ADP + Nucleoside triphosphate (R00331, EC 2.7.4.6). Catalysed by nucleoside-diphosphate kinase: WQO_10820.

Guanine ribonucleotide degradation, GMP => Urate (module M00959, partly present)
Step 1: GMP => Guanosine. GMP + H2O <=> Guanosine + Orthophosphate (R01227, EC 3.1.3.5). Catalysed by 5'-nucleotidase: WQO_02245, WQO_15900; 5'-nucleotidase: WQO_12055.
Step 2: Guanosine <=> Guanine. Guanosine + Orthophosphate <=> Guanine + alpha-D-Ribose 1-phosphate (R02147, EC 2.4.2.1). Catalysed by purine-nucleoside phosphorylase: WQO_22435; purine-nucleoside/S-methyl-5'-thioadenosine phosphorylase / adenosine deaminase: WQO_08195.
Step 3: Guanine => Xanthine. Reaction R01676. No gene is listed for this step.
Step 4: Xanthine => Urate. Reaction R02103 (WQO_01215, WQO_02900, WQO_01220, WQO_02905, WQO_01225, WQO_02910), as in step 7 of module M00958.

Further reactions
- Adenine <=> AMP. AMP + Diphosphate <=> Adenine + 5-Phospho-alpha-D-ribose 1-diphosphate (R00190, EC 2.4.2.7). Catalysed by adenine phosphoribosyltransferase: WQO_05295.
- Adenine => Hypoxanthine. Adenine + H2O <=> Hypoxanthine + Ammonia (R01244, EC 3.5.4.2). Catalysed by adenine deaminase: WQO_10500.
- Hypoxanthine => IMP. IMP + Diphosphate <=> Hypoxanthine + 5-Phospho-alpha-D-ribose 1-diphosphate (R01132, EC 2.4.2.8). Catalysed by hypoxanthine phosphoribosyltransferase: WQO_15165.
- GMP => IMP. IMP + Ammonia + NADP+ <=> GMP + NADPH + H+ (R01134, EC 1.7.1.7). Catalysed by GMP reductase: WQO_05065.
- dGTP => Deoxyguanosine. dGTP + H2O <=> Deoxyguanosine + Triphosphate (R01856, EC 3.1.5.1). Catalysed by dGTPase: WQO_10110.
- dGMP => Deoxyguanosine. dGMP + H2O <=> Deoxyguanosine + Orthophosphate (R01968, EC 3.1.3.5). Catalysed by 5'-nucleotidase: WQO_02245, WQO_15900; 5'-nucleotidase: WQO_12055.
- Deoxyguanosine <=> Guanine. Deoxyguanosine + Orthophosphate <=> Guanine + 2-Deoxy-D-ribose 1-phosphate (R01969, EC 2.4.2.1). Catalysed by purine-nucleoside phosphorylase: WQO_22435.
- Guanine => GMP. GMP + Diphosphate <=> Guanine + 5-Phospho-alpha-D-ribose 1-diphosphate (R01229, EC 2.4.2.8). Catalysed by hypoxanthine phosphoribosyltransferase: WQO_15165.
- dGMP <=> dGDP. ATP + dGMP <=> ADP + dGDP (R02090, EC 2.7.4.8). Catalysed by guanylate kinase: WQO_05120.
- Cytosine => Uracil. Cytosine + H2O <=> Uracil + Ammonia (R00974, EC 3.5.4.1). Catalysed by cytosine/creatinine deaminase: WQO_21225.
- Uracil => UMP. UMP + Diphosphate <=> Uracil + 5-Phospho-alpha-D-ribose 1-diphosphate (R00966, EC 2.4.2.9). Catalysed by uracil phosphoribosyltransferase: WQO_18040; pyrimidine operon attenuation protein / uracil phosphoribosyltransferase: WQO_05165.
- UMP => Uridine. UMP + H2O <=> Uridine + Orthophosphate (R00963, EC 3.1.3.5). Catalysed by 5'-nucleotidase: WQO_02245, WQO_15900; 5'-nucleotidase: WQO_12055.
- CMP => Cytidine. CMP + H2O <=> Cytidine + Orthophosphate (R00511, EC 3.1.3.5). Catalysed by 5'-nucleotidase: WQO_02245, WQO_15900; 5'-nucleotidase: WQO_12055.
- CMP <=> CDP. ATP + CMP <=> ADP + CDP (R00512, EC 2.7.4.25). Catalysed by CMP/dCMP kinase: WQO_06605.
- Cytidine => Uridine. Cytidine + H2O <=> Uridine + Ammonia (R01878, EC 3.5.4.5). Catalysed by cytidine deaminase: WQO_22300.
- dUMP => dUDP. ATP + dUMP <=> ADP + dUDP (R02098, EC 2.7.4.9). Catalysed by dTMP kinase: WQO_19355.
- dUMP => Deoxyuridine. dUMP + H2O <=> Deoxyuridine + Orthophosphate (R02102, EC 3.1.3.5). Catalysed by 5'-nucleotidase: WQO_02245, WQO_15900; 5'-nucleotidase: WQO_12055.
- Deoxyuridine => dUMP. ATP + Deoxyuridine <=> ADP + dUMP (R02099, EC 2.7.1.21). Catalysed by thymidine kinase: WQO_27110.
- dCMP => Deoxycytidine. dCMP + H2O <=> Deoxycytidine + Orthophosphate (R01664, EC 3.1.3.5). Catalysed by 5'-nucleotidase: WQO_02245, WQO_15900; 5'-nucleotidase: WQO_12055.
- dCMP <=> dCDP. ATP + dCMP <=> ADP + dCDP (R01665, EC 2.7.4.25). Catalysed by CMP/dCMP kinase: WQO_06605.
- Deoxycytidine => Deoxyuridine. Deoxycytidine + H2O <=> Deoxyuridine + Ammonia (R02485, EC 3.5.4.5). Catalysed by cytidine deaminase: WQO_22300.
- dCTP => dUTP. dCTP + H2O <=> dUTP + Ammonia (R02325, EC 3.5.4.13). Catalysed by dCTP deaminase: WQO_18430.
- dTMP => Thymidine. dTMP + H2O <=> Thymidine + Orthophosphate (R01569, EC 3.1.3.5). Catalysed by 5'-nucleotidase: WQO_02245, WQO_15900; 5'-nucleotidase: WQO_12055.
- Thymidine => dTMP. ATP + Thymidine <=> ADP + dTMP (R01567, EC 2.7.1.21). Catalysed by thymidine kinase: WQO_27110.
- Thymidine <=> Thymine. Thymidine + Orthophosphate <=> Thymine + 2-Deoxy-D-ribose 1-phosphate (R01570, EC 2.4.2.4). Catalysed by thymidine phosphorylase: WQO_22305.
- dTTP => dTMP. dTTP + H2O <=> dTMP + Diphosphate (R11323, EC 3.6.1.-). Catalysed by nucleoside triphosphate pyrophosphatase: WQO_22470.
- Adenosine <=> AMP. ATP + Adenosine <=> ADP + AMP (R00185, EC 2.7.1.20). Catalysed by adenosine kinase: WQO_08565.
- Adenosine <=> Adenine. Adenosine + Orthophosphate <=> Adenine + alpha-D-Ribose 1-phosphate (R01561, EC 2.4.2.1). Catalysed by purine-nucleoside phosphorylase: WQO_22435; purine-nucleoside/S-methyl-5'-thioadenosine phosphorylase / adenosine deaminase: WQO_08195.
- Xanthine => Xanthosine 5'-phosphate. Xanthosine 5'-phosphate + Diphosphate <=> Xanthine + 5-Phospho-alpha-D-ribose 1-diphosphate (R02142, EC 2.4.2.8). Catalysed by hypoxanthine phosphoribosyltransferase: WQO_15165.
- Xanthosine 5'-phosphate => Xanthosine. Xanthosine 5'-phosphate + H2O <=> Xanthosine + Orthophosphate (R02719, EC 3.1.3.5). Catalysed by 5'-nucleotidase: WQO_02245, WQO_15900; 5'-nucleotidase: WQO_12055.
- Xanthosine <=> Xanthine. Xanthosine + Orthophosphate <=> Xanthine + alpha-D-Ribose 1-phosphate (R02297, EC 2.4.2.1). Catalysed by purine-nucleoside phosphorylase: WQO_22435.
- UTP => UMP. UTP + H2O <=> UMP + Diphosphate (R00662, EC 3.6.1.-). Catalysed by nucleoside triphosphate pyrophosphatase: WQO_22470.
- CTP => CMP. CTP + H2O <=> CMP + Diphosphate (R00515, EC 3.6.1.-). Catalysed by nucleoside triphosphate pyrophosphatase: WQO_22470.
- XTP => Xanthosine 5'-phosphate. XTP + H2O <=> Xanthosine 5'-phosphate + Diphosphate (R02720, EC 3.6.1.66). Catalysed by XTP/dITP diphosphohydrolase: WQO_12325.
- dIDP <=> dITP. ATP + dIDP <=> ADP + dITP (R03530, EC 2.7.4.6). Catalysed by nucleoside-diphosphate kinase: WQO_10820.
- dITP => 2'-Deoxyinosine 5'-phosphate. dITP + H2O <=> 2'-Deoxyinosine 5'-phosphate + Diphosphate (R03531, EC 3.6.1.66). Catalysed by XTP/dITP diphosphohydrolase: WQO_12325.
- 2'-Deoxyinosine 5'-phosphate => Deoxyinosine. 2'-Deoxyinosine 5'-phosphate + H2O <=> Deoxyinosine + Orthophosphate (R12958, EC 3.1.3.5). Catalysed by 5'-nucleotidase: WQO_02245, WQO_15900; 5'-nucleotidase: WQO_12055.
- Deoxyinosine <=> Hypoxanthine. Deoxyinosine + Orthophosphate <=> Hypoxanthine + 2-Deoxy-D-ribose 1-phosphate (R02748, EC 2.4.2.1). Catalysed by purine-nucleoside phosphorylase: WQO_22435.
- IDP <=> ITP. ATP + IDP <=> ADP + ITP (R00722, EC 2.7.4.6). Catalysed by nucleoside-diphosphate kinase: WQO_10820.
- dAMP <=> dADP. ATP + dAMP <=> ADP + dADP (R01547, EC 2.7.4.3). Catalysed by adenylate kinase: WQO_21475.
- dAMP => Deoxyadenosine. dAMP + H2O <=> Deoxyadenosine + Orthophosphate (R02088, EC 3.1.3.5). Catalysed by 5'-nucleotidase: WQO_02245, WQO_15900; 5'-nucleotidase: WQO_12055.
- Deoxyadenosine => Deoxyinosine. Deoxyadenosine + H2O <=> Deoxyinosine + Ammonia (R02556, EC 3.5.4.4). Catalysed by adenosine deaminase: WQO_21270, WQO_22355, WQO_32010.
- Deoxyadenosine <=> Adenine. Deoxyadenosine + Orthophosphate <=> Adenine + 2-Deoxy-D-ribose 1-phosphate (R02557, EC 2.4.2.1). Catalysed by purine-nucleoside phosphorylase: WQO_22435.

Modules complete in this genome
- Adenine ribonucleotide biosynthesis, IMP => ADP,ATP (M00049)
- Guanine ribonucleotide biosynthesis, IMP => GDP,GTP (M00050)
- Pyrimidine ribonucleotide biosynthesis, UMP => UDP/UTP,CDP/CTP (M00052)
- Deoxyribonucleotide biosynthesis, ADP/GDP/CDP/UDP => dATP/dGTP/dCTP/dUTP (M00053)
- Pyrimidine deoxyribonucleotide biosynthesis, UDP => dTTP (M00938)
- Adenine ribonucleotide degradation, AMP => Urate (M00958)
